A KEGG organism pathway
Organism: Mycobacterium intracellulare subsp. intracellulare (Prokaryotes > Bacteria > Actinomycetota > Mycobacterium) (part 2 of 9)
Derived from the reference map by orthology, which does not show that the pathway is active here.

[Reaction sequence 4]
6) Enzyme N6-(dihydrolipoyl)lysine <=> Enzyme N6-(lipoyl)lysine. Enzyme N6-(dihydrolipoyl)lysine + NAD+ <=> Enzyme N6-(lipoyl)lysine + NADH + H+ (R07618, EC 1.8.1.4). Catalysed by dihydrolipoyl dehydrogenase: MIP_06940.
  Alternative to steps 4-5: 2-Oxoglutarate <=> Succinyl-CoA. 2 Reduced ferredoxin + Succinyl-CoA + CO2 + 2 H+ <=> 2 Oxidized ferredoxin + 2-Oxoglutarate + CoA (R01197, EC 1.2.7.11, 1.2.7.3). Catalysed by 2-oxoglutarate/2-oxoacid ferredoxin oxidoreductase subunit alpha: MIP_02511; 2-oxoglutarate/2-oxoacid ferredoxin oxidoreductase subunit beta: MIP_02513.
7) Succinyl-CoA <=> Succinate. ATP + Succinate + CoA <=> ADP + Orthophosphate + Succinyl-CoA (R00405, EC 6.2.1.5). Catalysed by succinyl-CoA synthetase alpha subunit: MIP_01567; succinyl-CoA synthetase beta subunit: MIP_01565.
8) Succinate <=> Fumarate. Quinone + Succinate <=> Hydroquinone + Fumarate (R02164, EC 1.3.5.1). Catalysed by succinate dehydrogenase flavoprotein subunit: MIP_06276; succinate dehydrogenase iron-sulfur subunit: MIP_02761, MIP_06277, MIP_07290; succinate dehydrogenase cytochrome b subunit: MIP_06272; succinate dehydrogenase membrane anchor subunit: MIP_06273.
9) Fumarate <=> (S)-Malate. (S)-Malate <=> Fumarate + H2O (R01082, EC 4.2.1.2). Catalysed by fumarate hydratase, class II: MIP_01814.
10) (S)-Malate <=> Oxaloacetate. (S)-Malate + NAD+ <=> Oxaloacetate + NADH + H+ (R00342, EC 1.1.1.37). Catalysed by malate dehydrogenase: MIP_02041. Alternatively: (S)-Malate + Quinone <=> Oxaloacetate + Hydroquinone (R00361, EC 1.1.5.4). Catalysed by malate dehydrogenase (quinone): MIP_05319.

[Reaction sequence 5]
1) 5-Phospho-alpha-D-ribose 1-diphosphate + L-Glutamine <=> 5-Phosphoribosylamine. 5-Phosphoribosylamine + Diphosphate + L-Glutamate <=> L-Glutamine + 5-Phospho-alpha-D-ribose 1-diphosphate + H2O (R01072, EC 2.4.2.14). Catalysed by amidophosphoribosyltransferase: MIP_01156.
2) 5-Phosphoribosylamine <=> 5'-Phosphoribosylglycinamide. ATP + 5-Phosphoribosylamine + Glycine <=> ADP + Orthophosphate + 5'-Phosphoribosylglycinamide (R04144, EC 6.3.4.13). Catalysed by phosphoribosylamine---glycine ligase: MIP_01098.
3) 5'-Phosphoribosylglycinamide <=> 5'-Phosphoribosyl-N-formylglycinamide. 10-Formyltetrahydrofolate + 5'-Phosphoribosylglycinamide <=> Tetrahydrofolate + 5'-Phosphoribosyl-N-formylglycinamide (R04325, EC 2.1.2.2). Catalysed by phosphoribosylglycinamide formyltransferase 1: MIP_01573. Alternatively: Formate + ATP + 5'-Phosphoribosylglycinamide <=> ADP + Orthophosphate + 5'-Phosphoribosyl-N-formylglycinamide (R06974, EC 6.3.1.21). Catalysed by phosphoribosylglycinamide formyltransferase 2: MIP_07090.
4) 5'-Phosphoribosyl-N-formylglycinamide <=> 2-(Formamido)-N1-(5'-phosphoribosyl)acetamidine. ATP + 5'-Phosphoribosyl-N-formylglycinamide + L-Glutamine + H2O <=> ADP + Orthophosphate + 2-(Formamido)-N1-(5'-phosphoribosyl)acetamidine + L-Glutamate (R04463, EC 6.3.5.3). Catalysed by phosphoribosylformylglycinamidine synthase subunit PurS: MIP_01123; phosphoribosylformylglycinamidine synthase subunit PurQ / glutaminase: MIP_01124; phosphoribosylformylglycinamidine synthase subunit PurL: MIP_01152.
5) 2-(Formamido)-N1-(5'-phosphoribosyl)acetamidine <=> Aminoimidazole ribotide. ATP + 2-(Formamido)-N1-(5'-phosphoribosyl)acetamidine <=> ADP + Orthophosphate + Aminoimidazole ribotide (R04208, EC 6.3.3.1). Catalysed by phosphoribosylformylglycinamidine cyclo-ligase: MIP_01158.
6) Aminoimidazole ribotide <=> 5-Carboxyamino-1-(5-phospho-D-ribosyl)imidazole. ATP + Aminoimidazole ribotide + HCO3- <=> ADP + Orthophosphate + 5-Carboxyamino-1-(5-phospho-D-ribosyl)imidazole (R07404, EC 6.3.4.18). Catalysed by 5-(carboxyamino)imidazole ribonucleotide synthase: MIP_06190.
7) 5-Carboxyamino-1-(5-phospho-D-ribosyl)imidazole <=> 1-(5-Phospho-D-ribosyl)-5-amino-4-imidazolecarboxylate (R07405, EC 5.4.99.18). Catalysed by 5-(carboxyamino)imidazole ribonucleotide mutase: MIP_06188.
8) 1-(5-Phospho-D-ribosyl)-5-amino-4-imidazolecarboxylate <=> 1-(5'-Phosphoribosyl)-5-amino-4-(N-succinocarboxamide)-imidazole. ATP + 1-(5-Phospho-D-ribosyl)-5-amino-4-imidazolecarboxylate + L-Aspartate <=> ADP + Orthophosphate + 1-(5'-Phosphoribosyl)-5-amino-4-(N-succinocarboxamide)-imidazole (R04591, EC 6.3.2.6). Catalysed by phosphoribosylaminoimidazole-succinocarboxamide synthase: MIP_01114.
9) 1-(5'-Phosphoribosyl)-5-amino-4-(N-succinocarboxamide)-imidazole <=> 1-(5'-Phosphoribosyl)-5-amino-4-imidazolecarboxamide. 1-(5'-Phosphoribosyl)-5-amino-4-(N-succinocarboxamide)-imidazole <=> Fumarate + 1-(5'-Phosphoribosyl)-5-amino-4-imidazolecarboxamide (R04559, EC 4.3.2.2). Catalysed by adenylosuccinate lyase: MIP_01107.
10) 1-(5'-Phosphoribosyl)-5-amino-4-imidazolecarboxamide <=> 1-(5'-Phosphoribosyl)-5-formamido-4-imidazolecarboxamide. 10-Formyltetrahydrofolate + 1-(5'-Phosphoribosyl)-5-amino-4-imidazolecarboxamide <=> Tetrahydrofolate + 1-(5'-Phosphoribosyl)-5-formamido-4-imidazolecarboxamide (R04560, EC 2.1.2.3). Catalysed by phosphoribosylaminoimidazolecarboxamide formyltransferase / IMP cyclohydrolase: MIP_01575.
11) 1-(5'-Phosphoribosyl)-5-formamido-4-imidazolecarboxamide <=> IMP. IMP + H2O <=> 1-(5'-Phosphoribosyl)-5-formamido-4-imidazolecarboxamide (R01127, EC 3.5.4.10). Catalysed by phosphoribosylaminoimidazolecarboxamide formyltransferase / IMP cyclohydrolase: MIP_01575.

[Reaction sequence 6]
1) beta-D-Glucose 6-phosphate <=> D-Glucono-1,5-lactone 6-phosphate. beta-D-Glucose 6-phosphate + NADP+ <=> D-Glucono-1,5-lactone 6-phosphate + NADPH + H+ (R02736, EC 1.1.1.363, 1.1.1.49). Catalysed by glucose-6-phosphate 1-dehydrogenase: MIP_01845, MIP_03551, MIP_04773. Alternatively: beta-D-Glucose 6-phosphate + NAD+ <=> D-Glucono-1,5-lactone 6-phosphate + NADH + H+ (R10907, EC 1.1.1.363). Catalysed by glucose-6-phosphate 1-dehydrogenase: MIP_01845, MIP_03551, MIP_04773.
2) D-Glucono-1,5-lactone 6-phosphate <=> 6-Phospho-D-gluconate. D-Glucono-1,5-lactone 6-phosphate + H2O <=> 6-Phospho-D-gluconate (R02035, EC 3.1.1.31). Catalysed by 6-phosphogluconolactonase: MIP_04778.
3) 6-Phospho-D-gluconate <=> D-Ribulose 5-phosphate. 6-Phospho-D-gluconate + NADP+ <=> D-Ribulose 5-phosphate + CO2 + NADPH + H+ (R01528, EC 1.1.1.44). Catalysed by 6-phosphogluconate dehydrogenase: MIP_01847, MIP_03952. Alternatively: 6-Phospho-D-gluconate + NAD+ <=> D-Ribulose 5-phosphate + CO2 + NADH + H+ (R10221, EC 1.1.1.343). Catalysed by 6-phosphogluconate dehydrogenase: MIP_01847, MIP_03952.
4) D-Ribulose 5-phosphate <=> D-Xylulose 5-phosphate (R01529, EC 5.1.3.1). Catalysed by ribulose-phosphate 3-epimerase: MIP_04827.
5) From the product of step 3: D-Ribulose 5-phosphate <=> D-Ribose 5-phosphate. D-Ribose 5-phosphate <=> D-Ribulose 5-phosphate (R01056, EC 5.3.1.6). Catalysed by ribose 5-phosphate isomerase B: MIP_02495.
6) D-Ribose 5-phosphate + D-Xylulose 5-phosphate <=> Sedoheptulose 7-phosphate + D-Glyceraldehyde 3-phosphate. Sedoheptulose 7-phosphate + D-Glyceraldehyde 3-phosphate <=> D-Ribose 5-phosphate + D-Xylulose 5-phosphate (R01641, EC 2.2.1.1). Catalysed by transketolase: MIP_04771.
7) Sedoheptulose 7-phosphate + D-Glyceraldehyde 3-phosphate <=> D-Erythrose 4-phosphate + D-Fructose 6-phosphate (R08575, EC 2.2.1.2). Catalysed by transaldolase: MIP_04736, MIP_04772.
8) D-Erythrose 4-phosphate + D-Xylulose 5-phosphate <=> D-Fructose 6-phosphate + D-Glyceraldehyde 3-phosphate. D-Fructose 6-phosphate + D-Glyceraldehyde 3-phosphate <=> D-Erythrose 4-phosphate + D-Xylulose 5-phosphate (R01067, EC 2.2.1.1). Catalysed by transketolase: MIP_04771.
9) D-Fructose 6-phosphate <=> alpha-D-Glucose 6-phosphate. alpha-D-Glucose 6-phosphate <=> D-Fructose 6-phosphate (R13199, EC 5.3.1.9). Catalysed by glucose-6-phosphate isomerase: MIP_01556.
10) alpha-D-Glucose 6-phosphate <=> beta-D-Glucose 6-phosphate (R02739, EC 5.3.1.9). Catalysed by glucose-6-phosphate isomerase: MIP_01556.

[Reaction sequence 7]
1) Pyruvate <=> (S)-2-Acetolactate. (S)-2-Acetolactate + CO2 <=> 2 Pyruvate (R00226, EC 2.2.1.6). Catalysed by acetolactate synthase I/II/III large subunit: MIP_01018, MIP_05485, MIP_05555, MIP_06481, MIP_07330, MIP_07613; acetolactate synthase I/III small subunit: MIP_05553.
2) (S)-2-Acetolactate <=> 3-Hydroxy-3-methyl-2-oxobutanoic acid (R05071, EC 1.1.1.86). Catalysed by ketol-acid reductoisomerase: MIP_05552.
3) 3-Hydroxy-3-methyl-2-oxobutanoic acid => (R)-2,3-Dihydroxy-3-methylbutanoate. (R)-2,3-Dihydroxy-3-methylbutanoate + NADP+ <=> 3-Hydroxy-3-methyl-2-oxobutanoic acid + NADPH + H+ (R04440, EC 1.1.1.86). Catalysed by ketol-acid reductoisomerase: MIP_05552.
  Alternative to steps 2-3: (S)-2-Acetolactate => (R)-2,3-Dihydroxy-3-methylbutanoate. (R)-2,3-Dihydroxy-3-methylbutanoate + NADP+ <=> (S)-2-Acetolactate + NADPH + H+ (R04439, EC 1.1.1.86). Catalysed by ketol-acid reductoisomerase: MIP_05552.
4) (R)-2,3-Dihydroxy-3-methylbutanoate <=> 3-Methyl-2-oxobutanoic acid. (R)-2,3-Dihydroxy-3-methylbutanoate <=> 3-Methyl-2-oxobutanoic acid + H2O (R04441, EC 4.2.1.9). Catalysed by dihydroxy-acid dehydratase: MIP_07430.
5) 3-Methyl-2-oxobutanoic acid <=> L-Valine. L-Valine + 2-Oxoglutarate <=> 3-Methyl-2-oxobutanoic acid + L-Glutamate (R01214, EC 2.6.1.42). Catalysed by branched-chain amino acid aminotransferase: MIP_03159.
6) New starting compound: 2-Oxobutanoate <=> (S)-2-Aceto-2-hydroxybutanoate. Pyruvate + 2-Oxobutanoate <=> (S)-2-Aceto-2-hydroxybutanoate + CO2 (R08648, EC 2.2.1.6). Catalysed by acetolactate synthase I/II/III large subunit: MIP_01018, MIP_05485, MIP_05555, MIP_06481, MIP_07330, MIP_07613; acetolactate synthase I/III small subunit: MIP_05553.
7) (S)-2-Aceto-2-hydroxybutanoate <=> (R)-3-Hydroxy-3-methyl-2-oxopentanoate (R05069, EC 1.1.1.86). Catalysed by ketol-acid reductoisomerase: MIP_05552.
8) (R)-3-Hydroxy-3-methyl-2-oxopentanoate => (R)-2,3-Dihydroxy-3-methylpentanoate. (R)-2,3-Dihydroxy-3-methylpentanoate + NADP+ <=> (R)-3-Hydroxy-3-methyl-2-oxopentanoate + NADPH + H+ (R05068, EC 1.1.1.86). Catalysed by ketol-acid reductoisomerase: MIP_05552.
9) (R)-2,3-Dihydroxy-3-methylpentanoate <=> (S)-3-Methyl-2-oxopentanoic acid. (R)-2,3-Dihydroxy-3-methylpentanoate <=> (S)-3-Methyl-2-oxopentanoic acid + H2O (R05070, EC 4.2.1.9). Catalysed by dihydroxy-acid dehydratase: MIP_07430.
10) (S)-3-Methyl-2-oxopentanoic acid <=> L-Isoleucine. L-Isoleucine + 2-Oxoglutarate <=> (S)-3-Methyl-2-oxopentanoic acid + L-Glutamate (R02199, EC 2.6.1.42). Catalysed by branched-chain amino acid aminotransferase: MIP_03159.

[Reaction sequence 8]
1) alpha-D-Glucose <=> alpha-D-Glucose 6-phosphate. ATP + alpha-D-Glucose <=> ADP + alpha-D-Glucose 6-phosphate (R01786, EC 2.7.1.2). Catalysed by glucokinase: MIP_06684. Alternatively: Polyphosphate + alpha-D-Glucose <=> Polyphosphate + alpha-D-Glucose 6-phosphate (R02189, EC 2.7.1.63). Catalysed by polyphosphate glucokinase: MIP_05157.
2) alpha-D-Glucose 6-phosphate <=> D-Fructose 6-phosphate. Reaction R13199 (MIP_01556), as in step 9 of reaction sequence 6.
3) D-Fructose 6-phosphate <=> D-Fructose 1,6-bisphosphate. ATP + D-Fructose 6-phosphate <=> ADP + D-Fructose 1,6-bisphosphate (R00756, EC 2.7.1.11). Catalysed by ATP-dependent phosphofructokinase / diphosphate-dependent phosphofructokinase: MIP_05570.
4) D-Fructose 1,6-bisphosphate <=> Glycerone phosphate + D-Glyceraldehyde 3-phosphate (R01068, EC 4.1.2.13). Catalysed by fructose-bisphosphate aldolase, class I: MIP_07730; fructose-bisphosphate aldolase, class II: MIP_07103.
5) Glycerone phosphate <=> D-Glyceraldehyde 3-phosphate. D-Glyceraldehyde 3-phosphate <=> Glycerone phosphate (R01015, EC 5.3.1.1). Catalysed by triosephosphate isomerase (TIM): MIP_04791.
6) D-Glyceraldehyde 3-phosphate <=> 3-Phospho-D-glyceroyl phosphate. D-Glyceraldehyde 3-phosphate + Orthophosphate + NAD+ <=> 3-Phospho-D-glyceroyl phosphate + NADH + H+ (R01061, EC 1.2.1.12). Catalysed by glyceraldehyde 3-phosphate dehydrogenase (phosphorylating): MIP_04796.
7) 3-Phospho-D-glyceroyl phosphate <=> 3-Phospho-D-glycerate. ATP + 3-Phospho-D-glycerate <=> ADP + 3-Phospho-D-glyceroyl phosphate (R01512, EC 2.7.2.3). Catalysed by phosphoglycerate kinase: MIP_04793.
8) 3-Phospho-D-glycerate <=> 2-Phospho-D-glycerate. 2-Phospho-D-glycerate <=> 3-Phospho-D-glycerate (R01518, EC 5.4.2.11). Catalysed by 2,3-bisphosphoglycerate-dependent phosphoglycerate mutase: MIP_06902.
9) 2-Phospho-D-glycerate <=> Phosphoenolpyruvate. 2-Phospho-D-glycerate <=> Phosphoenolpyruvate + H2O (R00658, EC 4.2.1.11). Catalysed by enolase 1/2/3: MIP_01721.
10) Phosphoenolpyruvate <=> Pyruvate. ATP + Pyruvate <=> ADP + Phosphoenolpyruvate (R00200, EC 2.7.1.40). Catalysed by pyruvate kinase: MIP_04451.

[Reaction sequence 9]
1) 5-Phospho-alpha-D-ribose 1-diphosphate <=> 1-(5-Phospho-D-ribosyl)-ATP. 1-(5-Phospho-D-ribosyl)-ATP + Diphosphate <=> ATP + 5-Phospho-alpha-D-ribose 1-diphosphate (R01071, EC 2.4.2.17). Catalysed by ATP phosphoribosyltransferase: MIP_03306.
2) 1-(5-Phospho-D-ribosyl)-ATP <=> Phosphoribosyl-AMP. 1-(5-Phospho-D-ribosyl)-ATP + H2O <=> Phosphoribosyl-AMP + Diphosphate (R04035, EC 3.6.1.31). Catalysed by phosphoribosyl-ATP pyrophosphohydrolase: MIP_03305.
3) Phosphoribosyl-AMP <=> 5-(5-Phospho-D-ribosylaminoformimino)-1-(5-phosphoribosyl)-imidazole-4-carboxamide. Phosphoribosyl-AMP + H2O <=> 5-(5-Phospho-D-ribosylaminoformimino)-1-(5-phosphoribosyl)-imidazole-4-carboxamide (R04037, EC 3.5.4.19). Catalysed by phosphoribosyl-AMP cyclohydrolase: MIP_04465.
4) 5-(5-Phospho-D-ribosylaminoformimino)-1-(5-phosphoribosyl)-imidazole-4-carboxamide <=> N-(5'-Phospho-D-1'-ribulosylformimino)-5-amino-1-(5''-phospho-D-ribosyl)-4-imidazolecarboxamide (R04640, EC 5.3.1.16). Catalysed by phosphoribosyl isomerase A: MIP_04469.
5) N-(5'-Phospho-D-1'-ribulosylformimino)-5-amino-1-(5''-phospho-D-ribosyl)-4-imidazolecarboxamide <=> D-erythro-1-(Imidazol-4-yl)glycerol 3-phosphate. N-(5'-Phospho-D-1'-ribulosylformimino)-5-amino-1-(5''-phospho-D-ribosyl)-4-imidazolecarboxamide + L-Glutamine <=> D-erythro-1-(Imidazol-4-yl)glycerol 3-phosphate + 1-(5'-Phosphoribosyl)-5-amino-4-imidazolecarboxamide + L-Glutamate (R04558, EC 4.3.2.10). Catalysed by imidazole glycerol-phosphate synthase subunit HisF: MIP_04467; imidazole glycerol-phosphate synthase subunit HisH: MIP_04470.
6) D-erythro-1-(Imidazol-4-yl)glycerol 3-phosphate <=> 3-(Imidazol-4-yl)-2-oxopropyl phosphate. D-erythro-1-(Imidazol-4-yl)glycerol 3-phosphate <=> 3-(Imidazol-4-yl)-2-oxopropyl phosphate + H2O (R03457, EC 4.2.1.19). Catalysed by imidazoleglycerol-phosphate dehydratase: MIP_04471.
7) 3-(Imidazol-4-yl)-2-oxopropyl phosphate <=> L-Histidinol phosphate. L-Histidinol phosphate + 2-Oxoglutarate <=> 3-(Imidazol-4-yl)-2-oxopropyl phosphate + L-Glutamate (R03243, EC 2.6.1.9). Catalysed by histidinol-phosphate aminotransferase: MIP_00594, MIP_03104, MIP_04473, MIP_06475.
8) L-Histidinol phosphate <=> L-Histidinol. L-Histidinol phosphate + H2O <=> L-Histidinol + Orthophosphate (R03013, EC 3.1.3.15). Catalysed by histidinol-phosphatase: MIP_05849.
9) L-Histidinol <=> L-Histidinal. L-Histidinol + NAD+ <=> L-Histidinal + NADH + H+ (R03012, EC 1.1.1.23). Catalysed by histidinol dehydrogenase: MIP_04475.
10) L-Histidinal <=> L-Histidine. L-Histidinal + H2O + NAD+ <=> L-Histidine + NADH + H+ (R01163, EC 1.1.1.23). Catalysed by histidinol dehydrogenase: MIP_04475.

[Reaction sequence 10]
1) L-Aspartate <=> 4-Phospho-L-aspartate. ATP + L-Aspartate <=> ADP + 4-Phospho-L-aspartate (R00480, EC 2.7.2.4). Catalysed by aspartate kinase: MIP_00724.
2) 4-Phospho-L-aspartate <=> L-Aspartate 4-semialdehyde. L-Aspartate 4-semialdehyde + Orthophosphate + NADP+ <=> 4-Phospho-L-aspartate + NADPH + H+ (R02291, EC 1.2.1.11). Catalysed by aspartate-semialdehyde dehydrogenase: MIP_00727.
3) L-Aspartate 4-semialdehyde <=> (2S,4S)-4-Hydroxy-2,3,4,5-tetrahydrodipicolinate. L-Aspartate 4-semialdehyde + Pyruvate <=> (2S,4S)-4-Hydroxy-2,3,4,5-tetrahydrodipicolinate + H2O (R10147, EC 4.3.3.7). Catalysed by 4-hydroxy-tetrahydrodipicolinate synthase: MIP_02283, MIP_04932, MIP_05226.
4) (2S,4S)-4-Hydroxy-2,3,4,5-tetrahydrodipicolinate <=> 2,3,4,5-Tetrahydrodipicolinate. 2,3,4,5-Tetrahydrodipicolinate + NAD+ + H2O <=> (2S,4S)-4-Hydroxy-2,3,4,5-tetrahydrodipicolinate + NADH + H+ (R04198, EC 1.17.1.8). Catalysed by 4-hydroxy-tetrahydrodipicolinate reductase: MIP_05252, MIP_05256. Alternatively: 2,3,4,5-Tetrahydrodipicolinate + NADP+ + H2O <=> (2S,4S)-4-Hydroxy-2,3,4,5-tetrahydrodipicolinate + NADPH + H+ (R04199, EC 1.17.1.8). Catalysed by 4-hydroxy-tetrahydrodipicolinate reductase: MIP_05252, MIP_05256.
5) 2,3,4,5-Tetrahydrodipicolinate <=> N-Succinyl-2-L-amino-6-oxoheptanedioate. Succinyl-CoA + 2,3,4,5-Tetrahydrodipicolinate + H2O <=> CoA + N-Succinyl-2-L-amino-6-oxoheptanedioate (R04365, EC 2.3.1.117). Catalysed by 2,3,4,5-tetrahydropyridine-2,6-dicarboxylate N-succinyltransferase: MIP_01993.
6) N-Succinyl-2-L-amino-6-oxoheptanedioate <=> N-Succinyl-LL-2,6-diaminoheptanedioate. N-Succinyl-LL-2,6-diaminoheptanedioate + 2-Oxoglutarate <=> N-Succinyl-2-L-amino-6-oxoheptanedioate + L-Glutamate (R04475, EC 2.6.1.17). Catalysed by acetylornithine/N-succinyldiaminopimelate aminotransferase: MIP_04345; N-succinyldiaminopimelate aminotransferase: MIP_01432.
7) N-Succinyl-LL-2,6-diaminoheptanedioate <=> LL-2,6-Diaminoheptanedioate. N-Succinyl-LL-2,6-diaminoheptanedioate + H2O <=> Succinate + LL-2,6-Diaminoheptanedioate (R02734, EC 3.5.1.18). Catalysed by succinyl-diaminopimelate desuccinylase: MIP_01997.
8) LL-2,6-Diaminoheptanedioate <=> meso-2,6-Diaminoheptanedioate (R02735, EC 5.1.1.7). Catalysed by diaminopimelate epimerase: MIP_05187.
9) meso-2,6-Diaminoheptanedioate <=> L-Lysine. meso-2,6-Diaminoheptanedioate <=> L-Lysine + CO2 (R00451, EC 4.1.1.20). Catalysed by diaminopimelate decarboxylase: MIP_01714, MIP_02160, MIP_04247.

[Reaction sequence 11 (genes listed for only part of it)]
1) L-Aspartate <=> 4-Phospho-L-aspartate. Reaction R00480 (MIP_00724), as in step 1 of reaction sequence 10.
2) 4-Phospho-L-aspartate <=> L-Aspartate 4-semialdehyde. Reaction R02291 (MIP_00727), as in step 2 of reaction sequence 10.
3) L-Aspartate 4-semialdehyde <=> L-Homoserine. L-Homoserine + NAD+ <=> L-Aspartate 4-semialdehyde + NADH + H+ (R01773, EC 1.1.1.3). Catalysed by homoserine dehydrogenase: MIP_02163. Alternatively: L-Homoserine + NADP+ <=> L-Aspartate 4-semialdehyde + NADPH + H+ (R01775, EC 1.1.1.3). Catalysed by homoserine dehydrogenase: MIP_02163.
4) L-Homoserine <=> O-Succinyl-L-homoserine. Succinyl-CoA + L-Homoserine <=> CoA + O-Succinyl-L-homoserine (R01777, EC 2.3.1.46). Catalysed by homoserine O-acetyltransferase/O-succinyltransferase: MIP_06299.
5) O-Succinyl-L-homoserine <=> L-Cystathionine. O-Succinyl-L-homoserine + L-Cysteine <=> L-Cystathionine + Succinate (R03260, EC 2.5.1.48). Catalysed by cystathionine gamma-synthase: MIP_01788.
6) From the product of step 3: L-Homoserine <=> O-Phospho-L-homoserine. ATP + L-Homoserine <=> ADP + O-Phospho-L-homoserine (R01771, EC 2.7.1.39). Catalysed by homoserine kinase: MIP_02166.
7) O-Phospho-L-homoserine <=> L-Cystathionine. Reaction R13363. No gene is listed for this step.
8) L-Cystathionine <=> L-Homocysteine. L-Cystathionine + H2O <=> L-Homocysteine + Ammonia + Pyruvate (R01286, EC 4.4.1.13). Catalysed by cysteine-S-conjugate beta-lyase: MIP_02961.
9) L-Homocysteine <=> L-Methionine. 5-Methyltetrahydrofolate + L-Homocysteine <=> Tetrahydrofolate + L-Methionine (R00946, EC 2.1.1.13). Catalysed by 5-methyltetrahydrofolate--homocysteine methyltransferase: MIP_03288. Alternatively: 5-Methyltetrahydropteroyltri-L-glutamate + L-Homocysteine <=> Tetrahydropteroyltri-L-glutamate + L-Methionine (R04405, EC 2.1.1.14). Catalysed by 5-methyltetrahydropteroyltriglutamate--homocysteine methyltransferase: MIP_01869.

[Reaction sequence 12]
1) Cob(II)yrinate a,c diamide <=> Adenosyl cobyrinate a,c diamide. 2 ATP + 2 Cob(II)yrinate a,c diamide + [Reduced NADPH---hemoprotein reductase] <=> 2 Triphosphate + 2 Adenosyl cobyrinate a,c diamide + [Oxidized NADPH---hemoprotein reductase] (R12184, EC 2.5.1.17). Catalysed by cob(I)alamin adenosyltransferase: MIP_02196; cob(I)alamin adenosyltransferase: MIP_05315.
2) Adenosyl cobyrinate a,c diamide <=> Adenosyl cobyrinate hexaamide. Adenosyl cobyrinate a,c diamide + 4 L-Glutamine + 4 ATP + 4 H2O <=> Adenosyl cobyrinate hexaamide + 4 L-Glutamate + 4 Orthophosphate + 4 ADP (R05225, EC 6.3.5.10). Catalysed by adenosylcobyric acid synthase: MIP_05368.
3) Adenosyl cobyrinate hexaamide <=> Adenosyl cobinamide. ATP + Adenosyl cobyrinate hexaamide + (R)-1-Aminopropan-2-ol <=> ADP + Orthophosphate + Adenosyl cobinamide (R07302, EC 6.3.1.10). Catalysed by adenosylcobinamide-phosphate synthase: MIP_03099.
4) Adenosyl cobinamide <=> Adenosyl cobinamide phosphate. Adenosyl cobinamide + ATP <=> Adenosyl cobinamide phosphate + ADP (R05221, EC 2.7.1.156). Catalysed by adenosylcobinamide kinase / adenosylcobinamide-phosphate guanylyltransferase: MIP_03162. Alternatively: Adenosyl cobinamide + GTP <=> Adenosyl cobinamide phosphate + GDP (R06558, EC 2.7.1.156). Catalysed by adenosylcobinamide kinase / adenosylcobinamide-phosphate guanylyltransferase: MIP_03162.
  Alternative to steps 3-4: Adenosyl cobyrinate hexaamide <=> Adenosyl cobinamide phosphate. Adenosyl cobyrinate hexaamide + D-1-Aminopropan-2-ol O-phosphate + ATP <=> Adenosyl cobinamide phosphate + ADP + Orthophosphate (R06529, EC 6.3.1.10). Catalysed by adenosylcobinamide-phosphate synthase: MIP_03099.
5) Adenosyl cobinamide phosphate <=> Adenosine-GDP-cobinamide. Adenosyl cobinamide phosphate + GTP <=> Adenosine-GDP-cobinamide + Diphosphate (R05222, EC 2.7.7.62). Catalysed by adenosylcobinamide kinase / adenosylcobinamide-phosphate guanylyltransferase: MIP_03162.
6) New starting compound: Dimethylbenzimidazole <=> N1-(5-Phospho-alpha-D-ribosyl)-5,6-dimethylbenzimidazole. Nicotinate D-ribonucleotide + Dimethylbenzimidazole <=> Nicotinate + N1-(5-Phospho-alpha-D-ribosyl)-5,6-dimethylbenzimidazole + H+ (R04148, EC 2.4.2.21). Catalysed by nicotinate-nucleotide--dimethylbenzimidazole phosphoribosyltransferase: MIP_03161.
7) N1-(5-Phospho-alpha-D-ribosyl)-5,6-dimethylbenzimidazole <=> alpha-Ribazole. N1-(5-Phospho-alpha-D-ribosyl)-5,6-dimethylbenzimidazole + H2O <=> alpha-Ribazole + Orthophosphate (R04594, EC 3.1.3.73). Catalysed by ribonuclease H / adenosylcobalamin/alpha-ribazole phosphatase: MIP_03109, MIP_07095.
8) Adenosine-GDP-cobinamide + alpha-Ribazole <=> Cobamide coenzyme. Cobamide coenzyme + GMP <=> Adenosine-GDP-cobinamide + alpha-Ribazole (R05223, EC 2.7.8.26). Catalysed by adenosylcobinamide-GDP ribazoletransferase: MIP_03160.

[Reaction sequence 13]
1) Oxaloacetate <=> Phosphoenolpyruvate. GTP + Oxaloacetate <=> GDP + Phosphoenolpyruvate + CO2 (R00431, EC 4.1.1.32). Catalysed by phosphoenolpyruvate carboxykinase (GTP): MIP_07395. Alternatively: ITP + Oxaloacetate <=> IDP + Phosphoenolpyruvate + CO2 (R00726, EC 4.1.1.32). Catalysed by phosphoenolpyruvate carboxykinase (GTP): MIP_07395.
2) Phosphoenolpyruvate <=> 2-Phospho-D-glycerate. Reaction R00658 (MIP_01721), as in step 9 of reaction sequence 8.
3) 2-Phospho-D-glycerate <=> 3-Phospho-D-glycerate. Reaction R01518 (MIP_06902), as in step 8 of reaction sequence 8.
4) 3-Phospho-D-glycerate <=> 3-Phospho-D-glyceroyl phosphate. Reaction R01512 (MIP_04793), as in step 7 of reaction sequence 8.
5) 3-Phospho-D-glyceroyl phosphate <=> D-Glyceraldehyde 3-phosphate. Reaction R01061 (MIP_04796), as in step 6 of reaction sequence 8.
6) D-Glyceraldehyde 3-phosphate <=> Glycerone phosphate. Reaction R01015 (MIP_04791), as in step 5 of reaction sequence 8.
7) Glycerone phosphate + D-Glyceraldehyde 3-phosphate <=> D-Fructose 1,6-bisphosphate. Reaction R01068 (MIP_07730, MIP_07103), as in step 4 of reaction sequence 8.
8) D-Fructose 1,6-bisphosphate <=> D-Fructose 6-phosphate. D-Fructose 1,6-bisphosphate + H2O <=> D-Fructose 6-phosphate + Orthophosphate (R00762, EC 3.1.3.11). Catalysed by fructose-1,6-bisphosphatase II: MIP_01816.

[Reaction sequence 14]
1) D-Glyceraldehyde 3-phosphate + Pyruvate <=> 1-Deoxy-D-xylulose 5-phosphate. Pyruvate + D-Glyceraldehyde 3-phosphate <=> 1-Deoxy-D-xylulose 5-phosphate + CO2 (R05636, EC 2.2.1.7). Catalysed by 1-deoxy-D-xylulose-5-phosphate synthase: MIP_05133.
2) 1-Deoxy-D-xylulose 5-phosphate <=> 2-C-Methyl-D-erythritol 4-phosphate. 2-C-Methyl-D-erythritol 4-phosphate + NADP+ <=> 1-Deoxy-D-xylulose 5-phosphate + NADPH + H+ (R05688, EC 1.1.1.267). Catalysed by 1-deoxy-D-xylulose-5-phosphate reductoisomerase: MIP_05379.
3) 2-C-Methyl-D-erythritol 4-phosphate <=> 4-(Cytidine 5'-diphospho)-2-C-methyl-D-erythritol. 2-C-Methyl-D-erythritol 4-phosphate + CTP <=> 4-(Cytidine 5'-diphospho)-2-C-methyl-D-erythritol + Diphosphate (R05633, EC 2.7.7.60). Catalysed by 2-C-methyl-D-erythritol 4-phosphate cytidylyltransferase: MIP_00911.
4) 4-(Cytidine 5'-diphospho)-2-C-methyl-D-erythritol <=> 2-Phospho-4-(cytidine 5'-diphospho)-2-C-methyl-D-erythritol. 4-(Cytidine 5'-diphospho)-2-C-methyl-D-erythritol + ATP <=> 2-Phospho-4-(cytidine 5'-diphospho)-2-C-methyl-D-erythritol + ADP (R05634, EC 2.7.1.148). Catalysed by 4-diphosphocytidyl-2-C-methyl-D-erythritol kinase: MIP_01695.
5) 2-Phospho-4-(cytidine 5'-diphospho)-2-C-methyl-D-erythritol <=> 2-C-Methyl-D-erythritol 2,4-cyclodiphosphate. 2-Phospho-4-(cytidine 5'-diphospho)-2-C-methyl-D-erythritol <=> 2-C-Methyl-D-erythritol 2,4-cyclodiphosphate + CMP (R05637, EC 4.6.1.12). Catalysed by 2-C-methyl-D-erythritol 2,4-cyclodiphosphate synthase: MIP_00913.
6) 2-C-Methyl-D-erythritol 2,4-cyclodiphosphate <=> 1-Hydroxy-2-methyl-2-butenyl 4-diphosphate. 2-C-Methyl-D-erythritol 2,4-cyclodiphosphate + 2 Reduced ferredoxin <=> 1-Hydroxy-2-methyl-2-butenyl 4-diphosphate + H2O + 2 Oxidized ferredoxin (R08689, EC 1.17.7.1). Catalysed by (E)-4-hydroxy-3-methylbut-2-enyl-diphosphate synthase: MIP_05377. Alternatively: 1-Hydroxy-2-methyl-2-butenyl 4-diphosphate + H2O + Oxidized flavodoxin <=> 2-C-Methyl-D-erythritol 2,4-cyclodiphosphate + Reduced flavodoxin (R10859, EC 1.17.7.3). Catalysed by (E)-4-hydroxy-3-methylbut-2-enyl-diphosphate synthase: MIP_05377.
7) 1-Hydroxy-2-methyl-2-butenyl 4-diphosphate <=> Isopentenyl diphosphate. 1-Hydroxy-2-methyl-2-butenyl 4-diphosphate + 2 Reduced ferredoxin + 2 H+ <=> Isopentenyl diphosphate + 2 Oxidized ferredoxin + H2O (R05884, EC 1.17.7.4). Catalysed by 4-hydroxy-3-methylbut-2-en-1-yl diphosphate reductase: MIP_01829.
8) Isopentenyl diphosphate <=> Dimethylallyl diphosphate (R01123, EC 5.3.3.2). Catalysed by isopentenyl-diphosphate Delta-isomerase: MIP_05637.

[Reaction sequence 15]
1) L-Glutamyl-tRNA(Glu) <=> (S)-4-Amino-5-oxopentanoate. L-Glutamyl-tRNA(Glu) + NADPH + H+ <=> (S)-4-Amino-5-oxopentanoate + tRNA(Glu) + NADP+ (R04109, EC 1.2.1.70). Catalysed by glutamyl-tRNA reductase: MIP_06874.
2) (S)-4-Amino-5-oxopentanoate <=> 5-Aminolevulinate. 5-Aminolevulinate <=> (S)-4-Amino-5-oxopentanoate (R02272, EC 5.4.3.8). Catalysed by glutamate-1-semialdehyde 2,1-aminomutase: MIP_06845.
3) 5-Aminolevulinate <=> Porphobilinogen. 2 5-Aminolevulinate <=> Porphobilinogen + 2 H2O (R00036, EC 4.2.1.24). Catalysed by porphobilinogen synthase: MIP_06870.
4) Porphobilinogen <=> Hydroxymethylbilane. 4 Porphobilinogen + H2O <=> Hydroxymethylbilane + 4 Ammonia (R00084, EC 2.5.1.61). Catalysed by hydroxymethylbilane synthase: MIP_06873.
5) Hydroxymethylbilane <=> Uroporphyrinogen III. Hydroxymethylbilane <=> Uroporphyrinogen III + H2O (R03165, EC 4.2.1.75). Catalysed by uroporphyrinogen-III synthase: MIP_07273; uroporphyrinogen III methyltransferase / synthase: MIP_06872.
6) Uroporphyrinogen III <=> Coproporphyrinogen III. Uroporphyrinogen III <=> Coproporphyrinogen III + 4 CO2 (R03197, EC 4.1.1.37). Catalysed by uroporphyrinogen decarboxylase: MIP_05126.
7) Coproporphyrinogen III <=> Coproporphyrin III. Coproporphyrinogen III + 3 Oxygen <=> Coproporphyrin III + 3 Hydrogen peroxide (R04178, EC 1.3.3.15). Catalysed by protoporphyrinogen/coproporphyrinogen III oxidase: MIP_05125.
8) Coproporphyrin III <=> Fe-coproporphyrin III. Fe-coproporphyrin III + 2 H+ <=> Coproporphyrin III + Fe2+ (R11329, EC 4.99.1.9). Catalysed by protoporphyrin/coproporphyrin ferrochelatase: MIP_04656.

This pathway is Metabolic pathways - Mycobacterium intracellulare subsp. intracellulare.
KEGG pathway mid01100
